Amino acid metabolism: Valine, Leucine and Isoleucine biosynthesis in an organism or community that the file does not name
Subsystem of SRR9222312.asm1 (Gibbons-Lab/2021_microbiome_course_data), a genome-scale metabolic model of an organism or community that the file does not name. It holds 3 reactions and 5 genes.
The model file names no subsystems; reactions are grouped by the subsystem or pathway that their identifiers have in BiGG, VMH, KEGG or MetaCyc, so a group may be only a fragment of its pathway.

1. Acetolactate synthase (step 2) (ACLSb)
   2-(alpha-Hydroxyethyl)thiamine diphosphate + Pyruvate -> (S)-2-Acetolactate + Thiamine diphosphate  (cytosol)
   Genes: k141_28_69 or k141_28_70 or (k141_27_184 and k141_27_185)

2. Ketol-acid reductoisomerase (KARI_1)
   (S)-2-Aceto-2-hydroxybutanoate -> (R)-3-Hydroxy-3-methyl-2-oxopentanoate  (cytosol)
   Genes: k141_28_68

3. Ketol-acid reductoisomerase, (R)-2,3-Dihydroxy-3-methylpentanoate forming (KARI_23dhmp_1)
   (R)-3-Hydroxy-3-methyl-2-oxopentanoate + H+ + NADPH -> (R)-2,3-Dihydroxy-3-methylpentanoate + NADP+  (cytosol)
   Genes: k141_28_68